Alanine, aspartate and glutamate metabolism in Streptobacillus moniliformis DSM 12112
Subsystem of 519441.6 (emmamglass/PATHGENN), a genome-scale metabolic model of Streptobacillus moniliformis DSM 12112. It holds 5 reactions and 4 genes.
The model file names no subsystems; reactions are grouped by the subsystem or pathway that their identifiers have in BiGG, VMH, KEGG or MetaCyc, so a group may be only a fragment of its pathway.
The model names genes by KEGG entries, such as smf:Smon_0549. These are probably homologs, not this organism's own genes.

- L-Aspartate + 2-Oxoglutarate ⇌ Oxaloacetate + L-Glutamate in the cytosol. 2-oxoglutarate-glutamate aminotransferase (EC 2.6.1.1), encoded by smf:Smon_0549.
- D-fructose-6-phosphate + L-Glutamine ⇌ D-Glucosamine phosphate + L-Glutamate in the cytosol. Glucosamine--Fructose-6-Phosphate Aminotransferase (Isomerizing) (EC 2.6.1.16), encoded by eda:GWR55_01540.
- ATP + NH3 + L-Glutamate → ADP + Phosphate + L-Glutamine + H+ in the cytosol. Glutamate-Ammonia Ligase (EC 6.3.1.2), encoded by smf:Smon_0752.
- ATP + NH3 + L-Aspartate → L-Asparagine + PPi + AMP + 2 H+ in the cytosol. L-Aspartate:ammonia ligase (AMP-forming) (EC 6.3.1.1, 6.3.5.4), encoded by smf:Smon_0946.
- 1-Pyrroline-5-carboxylate + 2 H2O + NAD → NADH + L-Glutamate + H+ in the cytosol. 1-Pyrroline-5-Carboxylate Dehydrogenase (EC 1.5.1.12), no gene assigned.